Porphyrin and chlorophyll metabolism in an organism or community that the file does not name
Subsystem of HOT1A3_ProkkaAnnotation_gapfill_model_SEED_model (wosnat/HOT1A3-model), a genome-scale metabolic model of an organism or community that the file does not name. It holds 24 reactions and 13 genes.
The model file names no subsystems; reactions are grouped by the subsystem or pathway that their identifiers have in BiGG, VMH, KEGG or MetaCyc, so a group may be only a fragment of its pathway.

reaction | equation | compartment | EC | gene rule | PMID
Uroporphyrinogen I carboxy-lyase | 4 H+ + UroporphyrinogenI => 4 CO2 + CoproporphyrinogenI | cytosol_0 | 4.1.1.37 | ACZ81_RS18340 | -
ATP:cob(I)yrinic acid-a,c-diamide Cobeta-adenosyltransferase | ATP + H+ + Cob(I)yrinate diamide => Triphosphate + Adenosyl cobyrinate diamide | cytosol_0 | 2.5.1.17 | ACZ81_RS08145 | -
5 aminolevulinate hydro lyase adding 5 aminolevulinate and cyclizing porphobilinogen forming | 2 5-Aminolevulinate => 2 H2O + H+ + Porphobilinogen | cytosol_0 | 4.2.1.24 | ACZ81_RS02270 | -
porphobilinogen 4 2 carboxyethyl 3 carboxymethylpyrrol 2 ylmethyltransferase hydrolysing | H2O + 4 Porphobilinogen => 4 NH3 + Hydroxymethylbilane | cytosol_0 | 2.5.1.61, 4.3.1.8 | ACZ81_RS00520 | -
Hydroxymethylbilane hydro-lyase(cyclizing) | Hydroxymethylbilane => H2O + UroporphyrinogenIII | cytosol_0 | 4.2.1.75 | unknown gene | -
Uroporphyrinogen-III carboxy-lyase | 4 H+ + UroporphyrinogenIII => 4 CO2 + CoproporphyrinogenIII | cytosol_0 | 4.1.1.37 | ACZ81_RS18340 | -
coproporphyrinogen III S adenosyl L methionine oxidoreductasedecarboxylating | 2 S-Adenosyl-L-methionine + CoproporphyrinogenIII => 2 CO2 + 2 L-Methionine + ProtoporphyrinogenIX + 2 5'-Deoxyadenosine | cytosol_0 | 1.3.98.3, 1.3.99.22 | ACZ81_RS11325 | -
Protoporphyrinogen-IX:oxygen oxidoreductase | 3 O2 + 2 ProtoporphyrinogenIX => 2 Protoporphyrin + 6 H2O | cytosol_0 | 1.3.3.4 | unknown gene | -
protoheme ferro lyase protoporphyrin forming | Protoporphyrin + Fe2+ <=> Heme + 2 H+ | cytosol_0 | 4.99.1.1 | ACZ81_RS18275 | -
Coproporphyrinogen:oxygen oxidoreductase(decarboxylating) | O2 + 2 H+ + CoproporphyrinogenIII => 2 H2O + 2 CO2 + ProtoporphyrinogenIX | cytosol_0 | 1.3.3.3 | ACZ81_RS00130 | -
S-Adenosyl-L-methionine:uroporphyrin-III C-methyltransferase | UroporphyrinogenIII + 2 S-Adenosyl-L-methionine => Precorrin 2 + 2 S-Adenosyl-homocysteine + H+ | cytosol_0 | 2.1.1.107 | unknown gene | -
S-Adenosyl-L-methionine:uroporphyrin-III C-methyltransferase | NAD + Precorrin 2 => Sirohydrochlorin + 2 H+ + NADH | cytosol_0 | 1.3.1.76 | unknown gene | -
S-Adenosyl-L-methionine:uroporphyrin-III C-methyltransferase | 2 H+ + Siroheme <=> Sirohydrochlorin + Fe2+ | cytosol_0 | 4.99.1.4 | ACZ81_RS03125 | -
Fe(II):oxygen oxidoreductase | O2 + 4 H+ + 4 Fe2+ => 2 H2O + 4 fe3 | cytosol_0 | 1.16.3.1 | ACZ81_RS10365 or ACZ81_RS10360 | -
(S)-4-Amino-5-oxopentanoate 4,5-aminomutase | 5-Aminolevulinate <=> L-Glutamate1-semialdehyde | cytosol_0 | 5.4.3.8 | ACZ81_RS01840 | -
L glutamate semialdehyde NADP plus oxidoreductaseL glutamyl tRNAGlu forming | NADPH + H+ + L-Glutamyl-tRNA-Glu <=> NADP + L-Glutamate1-semialdehyde + tRNA-Glu | cytosol_0 | 1.2.1.70 | ACZ81_RS07325 | -
L-Glutamate:tRNA(Glu) ligase (AMP-forming) | ATP + L-Glutamate + tRNA-Glu => PPi + AMP + H+ + L-Glutamyl-tRNA-Glu | cytosol_0 | 6.1.1.17, 6.1.1.24 | ACZ81_RS06785 | -
ATP:cobinamide Cobeta-adenosyltransferase | ATP + H+ + Cobinamide => Triphosphate + Adenosyl cobinamide | cytosol_0 | 2.5.1.17 | ACZ81_RS08145 | -
Adenosyl cobinamide kinase | Adenosyl cobinamide + ATP => H+ + ADP + Adenosyl cobinamide phosphate | cytosol_0 | 2.7.1.156 | unknown gene | -
Adenosyl cobinamide phosphate guanyltransferase | GTP + Adenosyl cobinamide phosphate => Adenosylcobinamide-GDP + H+ + PPi | cytosol_0 | 2.7.7.62 | unknown gene | -
Adenosylcobalamin 5'-phosphate synthase | alpha-Ribazole + Adenosylcobinamide-GDP => H+ + GMP + Calomide | cytosol_0 | 2.7.8.26 | unknown gene | -
ATP:cob(I)alamin Co-beta-adenosyltransferase | ATP + Cbl => Calomide + Triphosphate | cytosol_0 | 2.5.1.17 | ACZ81_RS08145 | -
Nicotinate nucleotide dimethylbenzimidazole phospho D ribosyltransferase | Nicotinate ribonucleotide + Dimethylbenzimidazole => Niacin + H+ + alpha-Ribazole 5'-phosphate | cytosol_0 | 2.4.2.21 | unknown gene | -
alpha-ribazole 5-phosphate phosphatase | H2O + alpha-Ribazole 5'-phosphate => alpha-Ribazole + Phosphate | cytosol_0 | 3.1.3.73 | unknown gene | -